Cardiolipin Biosynthesis CL(i-12:0/18:2(9Z,11Z)/i-18:0/i-21:0) (SMP0049353, PW050261)

Organism: Homo sapiens
Category: Disease

Summary:
Cardiolipin (CL) is an important component of the inner mitochondrial membrane where it constitutes about 20% of the total lipid composition. It is essential for the optimal function of numerous enzymes that are involved in mitochondrial energy metabolism. (Wikipedia) Cardiolipin biosynthesis occurs mainly in the mitochondria, but there also exists an alternative synthesis route for CDP-diacylglycerol that takes place in the endoplasmic reticulum. This second route may supplement this pathway. All membrane-localized enzymes are coloured dark green in the image. First, dihydroxyacetone phosphate (or glycerone phosphate) from glycolysis is used by the cytosolic enzyme glycerol-3-phosphate dehydrogenase [NAD(+)] to synthesize sn-glycerol 3-phosphate. Second, the mitochondrial outer membrane enzyme glycerol-3-phosphate acyltransferase esterifies an acyl-group to the sn-1 position of sn-glycerol 3-phosphate to form 1-acyl-sn-glycerol 3-phosphate (lysophosphatidic acid or LPA). Third, the enzyme 1-acyl-sn-glycerol-3-phosphate acyltransferase converts LPA into phosphatidic acid (PA or 1,2-diacyl-sn-glycerol 3-phosphate) by esterifying an acyl-group to the sn-2 position of the glycerol backbone. PA is then transferred to the inner mitochondrial membrane to continue cardiolipin synthesis. Fourth, magnesium-dependent phosphatidate cytidylyltransferase catalyzes the conversion of PA into CDP-diacylglycerol. Fifth, CDP-diacylglycerol--glycerol-3-phosphate 3-phosphatidyltransferase synthesizes phosphatidylglycerophosphate (PGP). Sixth, phosphatidylglycerophosphatase and protein-tyrosine phosphatase dephosphorylates PGP to form phosphatidylglycerol (PG). Last, cardiolipin synthase catalyzes the synthesis of cardiolipin by transferring a phosphatidyl group from a second CDP-diacylglycerol to PG. It requires a divalent metal cation cofactor. Newly synthesized cardiolipins undergo remodeling, a process carried out by the enzyme tafazzin. A mutated tafazzin gene disrupts this post-synthetic remodeling and causes Barth syndrome (BTHS), an X-linked human disease (PMID: 16973164). BTHS patients seem to lack acyl specificity and consequently, many potential cardiolipin species can exist (PMID: 16226238).

Reactions:
1. NADH + Dihydroxyacetone phosphate + Hydrogen Ion => NAD + Glycerol 3-phosphate; catalyst: Glycerol-3-phosphate dehydrogenase [NAD(+)], cytoplasmic (GPD1)
2. Isododecanoyl-CoA + Glycerol 3-phosphate => Coenzyme A + LPA(i-12:0/0:0); catalyst: Glycerol-3-phosphate acyltransferase 1, mitochondrial (GPAM)
3. LPA(i-12:0/0:0) + (9Z,11Z)-Octadecadienoyl-CoA => Coenzyme A + PA(i-12:0/18:2(9Z,11Z)); catalyst: 1-acyl-sn-glycerol-3-phosphate acyltransferase epsilon (AGPAT5)
4. Cytidine triphosphate + PA(i-12:0/18:2(9Z,11Z)) => CDP-DG(i-12:0/18:2(9Z,11Z)) + Pyrophosphate; catalyst: Phosphatidate cytidylyltransferase 2 (CDS2); EC 2.7.7.41
5. CDP-DG(i-12:0/18:2(9Z,11Z)) + Glycerol 3-phosphate => Cytidine monophosphate + PGP(i-12:0/18:2(9Z,11Z)); catalyst: CDP-diacylglycerol--glycerol-3-phosphate 3-phosphatidyltransferase, mitochondrial (PGS1); EC 2.7.8.5
6. PGP(i-12:0/18:2(9Z,11Z)) + Water => PG(i-12:0/18:2(9Z,11Z)) + Phosphate; catalyst: Phosphatidylglycerophosphatase and protein-tyrosine phosphatase 1 (PTPMT1)
7. CDP-DG(i-18:0/i-21:0) + PG(i-12:0/18:2(9Z,11Z)) => Cytidine monophosphate + CL(i-12:0/18:2(9Z,11Z)/i-18:0/i-21:0); catalyst: Cardiolipin synthase (CRLS1)

Linked pathways:
Glycolysis via Dihydroxyacetone phosphate

Proteins:
Phosphatidate cytidylyltransferase 2 (CDS2, O95674); Cardiolipin synthase (CRLS1, Q9UJA2); CDP-diacylglycerol--glycerol-3-phosphate 3-phosphatidyltransferase, mitochondrial (PGS1, Q32NB8); Glycerol-3-phosphate acyltransferase 1, mitochondrial (GPAM, Q9HCL2); Glycerol-3-phosphate dehydrogenase [NAD(+)], cytoplasmic (GPD1, P21695); Phosphatidylglycerophosphatase and protein-tyrosine phosphatase 1 (PTPMT1, Q8WUK0); 1-acyl-sn-glycerol-3-phosphate acyltransferase epsilon (AGPAT5, Q9NUQ2)

Metabolites:
(9Z,11Z)-Octadecadienoyl-CoA; CDP-DG(i-12:0/18:2(9Z,11Z)); CDP-DG(i-18:0/i-21:0); CL(i-12:0/18:2(9Z,11Z)/i-18:0/i-21:0); Coenzyme A; Cytidine monophosphate; Cytidine triphosphate; Dihydroxyacetone phosphate; Glycerol 3-phosphate; Hydrogen Ion; Isododecanoyl-CoA; LPA(i-12:0/0:0); NAD; NADH; PA(i-12:0/18:2(9Z,11Z)); PG(i-12:0/18:2(9Z,11Z)); PGP(i-12:0/18:2(9Z,11Z)); Phosphate; Pyrophosphate; Water

References:
PMID 16678169, PMID 21173190, PMID 22409430, PMID 18238778, PMID 16460752, PMID 24549054, PMID 7772607, PMID 14702039, PMID 17974005